Glycine and Serine Metabolism in an organism or community that the file does not name
Subsystem of iEco1288_CFT073 (cslavenc/allofbiologyateth), a genome-scale metabolic model of an organism or community that the file does not name. It holds 14 reactions and 15 genes.

1. D-serine dehydrogenase (r_DSERDHR)
   D-Serine + NADP+ <=> NADPH + H+ + 2-Aminomalonate semialdehyde  (cytosol)
   Genes: c1965

2. L-serine dehydrogenase (r_LSERDHR)
   L-Serine + NADP+ <=> H+ + 2-Aminomalonate semialdehyde + NADPH  (cytosol)
   Genes: c1965

3. glycerate kinase (r_GLYCK2), EC 2.7.1.31
   (R)-Glycerate + ATP => H+ + ADP + D-Glycerate 2-phosphate  (cytosol)
   Genes: c3879

4. N-methyltryptophan oxidase (r_MTRPOX), EC 1.5.3.2
   N-Methyltryptophan + H2O + O2 => Formaldehyde + Hydrogen peroxide + L-Tryptophan  (cytosol)
   Genes: c1326

5. phosphoglycerate dehydrogenase (r_PGCD), EC 1.1.1.95
   3-Phospho-D-glycerate + NAD+ => 3-Phosphohydroxypyruvate + H+ + NADH  (cytosol)
   Genes: c3494

6. phosphoserine transaminase (r_PSERT), EC 2.6.1.52
   3-Phosphohydroxypyruvate + L-Glutamate => 2-Oxoglutarate + O-Phospho-L-serine  (cytosol)
   Genes: c1045

7. phosphoserine phosphatase (L-serine) (r_PSP_L), EC 3.1.3.3
   O-Phospho-L-serine + H2O => L-Serine + Phosphate  (cytosol)
   Genes: c5473

8. glycine hydroxymethyltransferase, reversible (r_GHMT2R), EC 2.1.2.1
   5,6,7,8-Tetrahydrofolate + L-Serine <=> Glycine + 5,10-Methylenetetrahydrofolate + H2O  (cytosol)
   Genes: c3073

9. glycine C-acetyltransferase (r_GLYAT), EC 2.3.1.29
   Acetyl-CoA + Glycine <=> CoA + L-2-Amino-3-oxobutanoate  (cytosol)
   Genes: c4444

10. L-serine deaminase (r_SERD_L), EC 4.3.1.17
   L-Serine => Ammonium + Pyruvate  (cytosol)
   Genes: (c3870) or (c2219) or (c3365) or (c4631)

11. phospho-L-serine phosphatase (periplasmic) (r_PSP_LPP)
   H2O + O-Phospho-L-serine => Phosphate + L-Serine  (periplasm)
   Genes: c5045

12. sarcosine oxidase (r_SARCOX), EC 1.5.3.1
   H2O + O2 + Sarcosine => Formaldehyde + Glycine + Hydrogen peroxide  (cytosol)
   Genes: c1326

13. D-serine deaminase (r_SERD_D)
   D-Serine => Ammonium + Pyruvate  (cytosol)
   Genes: c2901

14. L-threonine dehydrogenase (r_THRD), EC 1.1.1.103
   L-Threonine + NAD+ => H+ + L-2-Amino-3-oxobutanoate + NADH  (cytosol)
   Genes: c4443

Genes: c1965, c3073, c4444, c3879, c1326, c3494, c1045, c5473, c5045, c2901, c3870, c2219, c3365, c4631, c4443